# Pyruvate metabolism - Leptolyngbya sp. 15MV
KEGG pathway lepv00620
Organism: Leptolyngbya sp. 15MV (Prokaryotes > Bacteria > Cyanobacteriota > Leptolyngbya)
Derived from the reference map by orthology, which does not show that the pathway is active here.
Only part of this genome's gene assignments is listed here.
Class: Metabolism > Carbohydrate metabolism

Pyruvate oxidation, pyruvate => acetyl-CoA (module M00307, complete in this genome)
1. Pyruvate + Thiamin diphosphate => 2-(alpha-Hydroxyethyl)thiamine diphosphate. Pyruvate + Thiamin diphosphate <=> 2-(alpha-Hydroxyethyl)thiamine diphosphate + CO2 (R00014, EC 1.2.4.1). Catalysed by pyruvate dehydrogenase E1 component subunit alpha: J4558_21950; pyruvate dehydrogenase E1 component subunit beta: J4558_21700.
2. 2-(alpha-Hydroxyethyl)thiamine diphosphate + Enzyme N6-(lipoyl)lysine <=> [Dihydrolipoyllysine-residue acetyltransferase] S-acetyldihydrolipoyllysine + Thiamin diphosphate (R03270, EC 1.2.4.1). Catalysed by pyruvate dehydrogenase E1 component subunit alpha: J4558_21950; pyruvate dehydrogenase E1 component subunit beta: J4558_21700.
3. [Dihydrolipoyllysine-residue acetyltransferase] S-acetyldihydrolipoyllysine <=> Acetyl-CoA + Enzyme N6-(dihydrolipoyl)lysine. Acetyl-CoA + Enzyme N6-(dihydrolipoyl)lysine <=> CoA + [Dihydrolipoyllysine-residue acetyltransferase] S-acetyldihydrolipoyllysine (R02569, EC 2.3.1.12). Catalysed by pyruvate dehydrogenase E2 component (dihydrolipoyllysine-residue acetyltransferase): J4558_16005.
  Alternative to steps 1-3: Pyruvate => Acetyl-CoA. Pyruvate + CoA + NAD+ <=> Acetyl-CoA + CO2 + NADH + H+ (R00209, EC 1.2.1.104). Catalysed by pyruvate dehydrogenase E1 component subunit alpha: J4558_21950; pyruvate dehydrogenase E1 component subunit beta: J4558_21700; dihydrolipoyl dehydrogenase: lpdA (J4558_11365); pyruvate dehydrogenase E2 component (dihydrolipoyllysine-residue acetyltransferase): J4558_16005. Alternatively: 2 Reduced ferredoxin + Acetyl-CoA + CO2 + 2 H+ <=> 2 Oxidized ferredoxin + Pyruvate + CoA (R01196, EC 1.2.7.11). Catalysed by 2-oxoglutarate/2-oxoacid ferredoxin oxidoreductase subunit alpha: J4558_05060, J4558_05660, J4558_23600.
4. Enzyme N6-(dihydrolipoyl)lysine <=> Enzyme N6-(lipoyl)lysine. Enzyme N6-(dihydrolipoyl)lysine + NAD+ <=> Enzyme N6-(lipoyl)lysine + NADH + H+ (R07618, EC 1.8.1.4). Catalysed by dihydrolipoyl dehydrogenase: lpdA.

Further reactions
  (S)-Malate <=> Pyruvate + CO2. (S)-Malate + NADP+ <=> Pyruvate + CO2 + NADPH + H+ (R00216, EC 1.1.1.40). Catalysed by malate dehydrogenase (oxaloacetate-decarboxylating)(NADP+): J4558_10515.
  Acetyl-CoA <=> Acetyl phosphate. Acetyl-CoA + Orthophosphate <=> CoA + Acetyl phosphate (R00230, EC 2.3.1.8). Catalysed by phosphate acetyltransferase: J4558_22770.
  Oxaloacetate <=> (S)-Malate. (S)-Malate + NAD+ <=> Oxaloacetate + NADH + H+ (R00342, EC 1.1.1.37). Catalysed by malate dehydrogenase: J4558_09355.
  Acetyl phosphate => Acetate. Acetyl phosphate + H2O <=> Acetate + Orthophosphate (R00317, EC 3.6.1.7). Catalysed by acylphosphatase: J4558_22485.
  Acetate <=> Acetyl-CoA. ATP + Acetate + CoA <=> ADP + Acetyl-CoA + Orthophosphate (R00229, EC 6.2.1.13). Catalysed by acetate---CoA ligase (ADP-forming): J4558_23960.
  Acetate <=> Acetyl adenylate. ATP + Acetate <=> Diphosphate + Acetyl adenylate (R00316, EC 6.2.1.1). Catalysed by acetyl-CoA synthetase: acs (J4558_03475), acs (J4558_18660).
  Acetyl adenylate <=> Acetyl-CoA. Acetyl adenylate + CoA <=> AMP + Acetyl-CoA (R00236, EC 6.2.1.1). Catalysed by acetyl-CoA synthetase: acs.
  Acetyl-CoA => Acetoacetyl-CoA. 2 Acetyl-CoA <=> CoA + Acetoacetyl-CoA (R00238, EC 2.3.1.9). Catalysed by acetyl-CoA C-acetyltransferase: J4558_02650, J4558_07800.
  Acetyl-CoA => Malonyl-CoA. ATP + Acetyl-CoA + HCO3- <=> ADP + Orthophosphate + Malonyl-CoA (R00742, EC 6.4.1.2). Catalysed by acetyl-CoA carboxylase biotin carboxyl carrier protein: accB (J4558_12535).
  Oxaloacetate <=> Phosphoenolpyruvate. ATP + Oxaloacetate <=> ADP + Phosphoenolpyruvate + CO2 (R00341, EC 4.1.1.49). Catalysed by phosphoenolpyruvate carboxykinase (ATP): pckA (J4558_12575), J4558_21140.
  Acetaldehyde <=> Acetyl-CoA. Acetaldehyde + CoA + NAD+ <=> Acetyl-CoA + NADH + H+ (R00228, EC 1.2.1.10). Catalysed by acetaldehyde dehydrogenase: J4558_00865.
  Ethanol <=> Acetaldehyde. Ethanol + NAD+ <=> Acetaldehyde + NADH + H+ (R00754, EC 1.1.1.1). Catalysed by S-(hydroxymethyl)glutathione dehydrogenase / alcohol dehydrogenase: J4558_00640.
  (R)-S-Lactoylglutathione => (R)-Lactate. (R)-S-Lactoylglutathione + H2O <=> Glutathione + (R)-Lactate (R01736, EC 3.1.2.6). Catalysed by hydroxyacylglutathione hydrolase: gloB (J4558_08940).

Modules complete in this genome
  Pyruvate oxidation, pyruvate => acetyl-CoA (M00307)
  CAM (Crassulacean acid metabolism), light (M00169)
